bin47.mdl (vicru93/Community-scale-metabolic-modelling-in-AD): Cysteine and methionine metabolism
Organism: an organism or community that the file does not name
18 reactions and 45 genes.
The model file names no subsystems; reactions are grouped by the subsystem or pathway that their identifiers have in BiGG, VMH, KEGG or MetaCyc, so a group may be only a fragment of its pathway.

reaction | equation | compartment | EC | gene rule | PMID
rxn00423_c0: acetyl-CoA:L-serine O-acetyltransferase | Acetyl-CoA + L-Serine → CoA + O-Acetyl-L-serine | cytosol | 2.3.1.30 | bin47.fa_assembly.RAST.CDS.213 and bin47.fa_assembly.RAST.CDS.213_mRNA | -
rxn00649_c0: O3-acetyl-L-serine:hydrogen-sulfide 2-amino-2-carboxyethyltransferase | H2S + O-Acetyl-L-serine → Acetate + L-Cysteine | cytosol | 2.5.1.47, 2.5.1.65 | bin47.fa_assembly.RAST.CDS.87_mRNA and bin47.fa_assembly.RAST.CDS.476_mRNA and bin47.fa_assembly.RAST.CDS.87 and bin47.fa_assembly.RAST.CDS.935 and bin47.fa_assembly.RAST.CDS.476 and bin47.fa_assembly.RAST.CDS.935_mRNA | -
rxn00647_c0: L-Cysteine:2-oxoglutarate aminotransferase | 2-Oxoglutarate + L-Cysteine ⇌ L-Glutamate + Mercaptopyruvate | cytosol | 2.6.1.1, 2.6.1.3 | bin47.fa_assembly.RAST.CDS.937 and bin47.fa_assembly.RAST.CDS.1487 and bin47.fa_assembly.RAST.CDS.270_mRNA and bin47.fa_assembly.RAST.CDS.333 and bin47.fa_assembly.RAST.CDS.1487_mRNA and bin47.fa_assembly.RAST.CDS.847 and bin47.fa_assembly.RAST.CDS.1472 and bin47.fa_assembly.RAST.CDS.1472_mRNA and bin47.fa_assembly.RAST.CDS.270 and bin47.fa_assembly.RAST.CDS.333_mRNA and bin47.fa_assembly.RAST.CDS.619 and bin47.fa_assembly.RAST.CDS.687 and bin47.fa_assembly.RAST.CDS.847_mRNA and bin47.fa_assembly.RAST.CDS.930 and bin47.fa_assembly.RAST.CDS.1935 | -
rxn01757_c0: L-Cysteate:2-oxoglutarate aminotransferase | 2-Oxoglutarate + L-Cysteate ⇌ L-Glutamate + 3-Sulfopyruvate | cytosol | 2.6.1.1 | bin47.fa_assembly.RAST.CDS.937 and bin47.fa_assembly.RAST.CDS.1487 and bin47.fa_assembly.RAST.CDS.270_mRNA and bin47.fa_assembly.RAST.CDS.333 and bin47.fa_assembly.RAST.CDS.1487_mRNA and bin47.fa_assembly.RAST.CDS.847 and bin47.fa_assembly.RAST.CDS.1472 and bin47.fa_assembly.RAST.CDS.1472_mRNA and bin47.fa_assembly.RAST.CDS.270 and bin47.fa_assembly.RAST.CDS.333_mRNA and bin47.fa_assembly.RAST.CDS.619 and bin47.fa_assembly.RAST.CDS.687 and bin47.fa_assembly.RAST.CDS.847_mRNA and bin47.fa_assembly.RAST.CDS.930 and bin47.fa_assembly.RAST.CDS.1935 | -
rxn15395_c0: O-Succinyl-L-homoserine succinate-lyase (adding cysteine) | L-Cysteine + O-Succinyl-L-homoserine → Succinate + H+ + (2R)-2-azaniumyl-4-{[(2R)-2-azaniumyl-2-carboxylatoethyl]sulfanyl}butanoate | cytosol | 2.5.1.48, 4.2.99.9 | bin47.fa_assembly.RAST.CDS.1510 | -
rxn05957_c0: O4-succinyl-L-homoserine:hydrogen sulfide S-(3-amino-3-carboxypropyl)transferase | H2S + O-Succinyl-L-homoserine → Succinate + Homocysteine | cytosol | 2.5.1.48, 2.5.1.- | bin47.fa_assembly.RAST.CDS.1510 | -
rxn00693_c0: 5-Methyltetrahydrofolate:L-homocysteine S-methyltransferase | Homocysteine + 5-Methyltetrahydrofolate ⇌ L-Methionine + Tetrahydrofolate | cytosol | 2.1.1.13 | (bin47.fa_assembly.RAST.CDS.2308_mRNA and bin47.fa_assembly.RAST.CDS.2308) or (bin47.fa_assembly.RAST.CDS.2307 and bin47.fa_assembly.RAST.CDS.2307_mRNA) | -
rxn00126_c0: ATP:L-methionine S-adenosyltransferase | H2O + ATP + L-Methionine → Phosphate + PPi + S-Adenosyl-L-methionine + H+ | cytosol | 2.5.1.6 | bin47.fa_assembly.RAST.CDS.830_mRNA and bin47.fa_assembly.RAST.CDS.830 | -
rxn00127_c0: S-adenosyl-L-methionine carboxy-lyase [(5-deoxy-5-adenosyl)(3-aminopropyl)methylsulfonium-forming] | S-Adenosyl-L-methionine + H+ → CO2 + S-Adenosylmethioninamine | cytosol | 4.1.1.50 | bin47.fa_assembly.RAST.CDS.1126 | -
rxn01406_c0: S-Adenosylmethioninamine:putrescine 3-aminopropyltransferase | Putrescine + S-Adenosylmethioninamine → H+ + 5-Methylthioadenosine + Spermidine | cytosol | 2.5.1.16 | bin47.fa_assembly.RAST.CDS.2690_mRNA and bin47.fa_assembly.RAST.CDS.2690 | -
rxn01022_c0: S-methyl-5'-thioadenosine:phosphate S-methyl-5-thio-alpha-D-ribosyl-transferase | Phosphate + 5-Methylthioadenosine ⇌ Adenine + methylthioribose-1-phosphate | cytosol | 2.4.2.28 | bin47.fa_assembly.RAST.CDS.2695_mRNA and bin47.fa_assembly.RAST.CDS.2695 | -
rxn03057_c0: 5-Methylthio-5-deoxy-D-ribose-1-phosphate ketol-isomerase | methylthioribose-1-phosphate ⇌ methylthioribulose-1-phosphate | cytosol | 5.3.1.23 | bin47.fa_assembly.RAST.CDS.743_mRNA and bin47.fa_assembly.RAST.CDS.743 | -
rxn00128_c0: S-adenosyl-L-methionine methylthioadenosine-lyase (1-aminocyclopropane-1-carboxylate-forming) | H+ + 5-Methylthioadenosine + 1-Aminocyclopropane-1-carboxylate → S-Adenosyl-L-methionine | cytosol | 4.4.1.14 | - | -
rxn06077_c0: L-methionine:oxidized-thioredoxin S-oxidoreductase | H2O + L-Methionine + trdox ⇌ L-Methionine S-oxide + trdrd | cytosol | 1.8.4.14, 1.8.4.13 | (bin47.fa_assembly.RAST.CDS.1829_mRNA and bin47.fa_assembly.RAST.CDS.1829) or (bin47.fa_assembly.RAST.CDS.1312 and bin47.fa_assembly.RAST.CDS.1312_mRNA) | -
rxn06078_c0: O-acetyl-L-homoserine acetate-lyase (L-homocysteine forming) | H2S2O3 + O-Acetyl-L-homoserine + trdrd → Acetate + H+ + Sulfite + Homocysteine + trdox | cytosol | - | bin47.fa_assembly.RAST.CDS.1510 | -
rxn00456_c0: L-methionine methanethiol-lyase (deaminating;2-oxobutanoate-forming) | H2O + L-Methionine ⇌ NH3 + 2-Oxobutyrate + MTTL | cytosol | 4.4.1.11 | bin47.fa_assembly.RAST.CDS.1753 and bin47.fa_assembly.RAST.CDS.1753_mRNA | -
rxn00952_c0: O-acetyl-L-homoserine:hydrogen sulfide S-(3-amino-3-carboxypropyl)transferase | H2S + O-Acetyl-L-homoserine → Acetate + Homocysteine | cytosol | 4.2.99.10, 2.5.1.49 | bin47.fa_assembly.RAST.CDS.1510 | -
rxn00141_c0: S-Adenosyl-L-homocysteine hydrolase | H2O + S-Adenosyl-homocysteine → Homocysteine + Adenosine | cytosol | 3.3.1.1 | bin47.fa_assembly.RAST.CDS.2033 and bin47.fa_assembly.RAST.CDS.2033_mRNA | -

Genes: bin47.fa_assembly.RAST.CDS.213, bin47.fa_assembly.RAST.CDS.213_mRNA, bin47.fa_assembly.RAST.CDS.87_mRNA, bin47.fa_assembly.RAST.CDS.476_mRNA, bin47.fa_assembly.RAST.CDS.87, bin47.fa_assembly.RAST.CDS.935, bin47.fa_assembly.RAST.CDS.476, bin47.fa_assembly.RAST.CDS.935_mRNA, bin47.fa_assembly.RAST.CDS.743_mRNA, bin47.fa_assembly.RAST.CDS.743, bin47.fa_assembly.RAST.CDS.2695_mRNA, bin47.fa_assembly.RAST.CDS.2695, bin47.fa_assembly.RAST.CDS.1510, bin47.fa_assembly.RAST.CDS.830_mRNA, bin47.fa_assembly.RAST.CDS.830, bin47.fa_assembly.RAST.CDS.937, bin47.fa_assembly.RAST.CDS.1487, bin47.fa_assembly.RAST.CDS.270_mRNA, bin47.fa_assembly.RAST.CDS.333, bin47.fa_assembly.RAST.CDS.1487_mRNA, bin47.fa_assembly.RAST.CDS.847, bin47.fa_assembly.RAST.CDS.1472, bin47.fa_assembly.RAST.CDS.1472_mRNA, bin47.fa_assembly.RAST.CDS.270, bin47.fa_assembly.RAST.CDS.333_mRNA, bin47.fa_assembly.RAST.CDS.619, bin47.fa_assembly.RAST.CDS.687, bin47.fa_assembly.RAST.CDS.847_mRNA, bin47.fa_assembly.RAST.CDS.930, bin47.fa_assembly.RAST.CDS.1935, bin47.fa_assembly.RAST.CDS.1829_mRNA, bin47.fa_assembly.RAST.CDS.1829, bin47.fa_assembly.RAST.CDS.1312, bin47.fa_assembly.RAST.CDS.1312_mRNA, bin47.fa_assembly.RAST.CDS.1753, bin47.fa_assembly.RAST.CDS.1753_mRNA, bin47.fa_assembly.RAST.CDS.2308_mRNA, bin47.fa_assembly.RAST.CDS.2308, bin47.fa_assembly.RAST.CDS.2307, bin47.fa_assembly.RAST.CDS.2307_mRNA, bin47.fa_assembly.RAST.CDS.2690_mRNA, bin47.fa_assembly.RAST.CDS.2690, bin47.fa_assembly.RAST.CDS.2033, bin47.fa_assembly.RAST.CDS.2033_mRNA, bin47.fa_assembly.RAST.CDS.1126